ME_matrix_GlcAer_WT (opencobra/cobratoolbox): Reactions with no subsystem (part 449 of 494)
Organism: an organism or community that the file does not name
61636 reactions.

- 20 RF2_mono + 20 RF3_mono.GDP + 20 Rrf_mono + rib_70_elo2_b2745_20_cplx <-> tl_term_b2745_20_rib_cplx2. tl_term_b2745_20_rib_RF2_1, no gene assigned.
- 20 GTP C10H12N5O14P3 + 40 H2O + tl_term_b2745_20_rib_cplx2 -> 20 EF-G.GDP + 20 EF-Tu.GDP + 20 RF2_mono_inact + 20 RF3_mono.GDP_inact + 20 Rrf_mono_inact + 20 b2745 [aa] + b2745_mRNA_2 + 20 GDP C10H12N5O11P2 + 20 glu1_tRNA + 60 H+ + 60 Phosphate + 20 rib_70. tl_term_b2745_20_rib_RF2_2, no gene assigned.
- RF1_mono + RF3_mono.GDP + Rrf_mono + rib_70_elo2_b2746_1_cplx <-> tl_term_b2746_1_rib_cplx. tl_term_b2746_1_rib1, no gene assigned.
- GTP C10H12N5O14P3 + 2 H2O + tl_term_b2746_1_rib_cplx -> EF-G.GDP + EF-Tu.GDP + RF1_mono_inact + RF3_mono.GDP_inact + Rrf_mono_inact + b2746 [aa] + b2746_mRNA_2 + GDP C10H12N5O11P2 + 3 H+ + lys1_tRNA + 3 Phosphate + rib_70. tl_term_b2746_1_rib2, no gene assigned.
- b2746_mRNA_2 -> b2746_mRNA_1 + b2746_min_slack + b2746_max_slack. b2746_CONV2, no gene assigned.
- 4 RF1_mono + 4 RF3_mono.GDP + 4 Rrf_mono + rib_70_elo2_b2746_4_cplx <-> tl_term_b2746_4_rib_cplx. tl_term_b2746_4_rib1, no gene assigned.
- 4 GTP C10H12N5O14P3 + 8 H2O + tl_term_b2746_4_rib_cplx -> 4 EF-G.GDP + 4 EF-Tu.GDP + 4 RF1_mono_inact + 4 RF3_mono.GDP_inact + 4 Rrf_mono_inact + 4 b2746 [aa] + b2746_mRNA_2 + 4 GDP C10H12N5O11P2 + 12 H+ + 4 lys1_tRNA + 12 Phosphate + 4 rib_70. tl_term_b2746_4_rib2, no gene assigned.
- 9 RF1_mono + 9 RF3_mono.GDP + 9 Rrf_mono + rib_70_elo2_b2746_9_cplx <-> tl_term_b2746_9_rib_cplx. tl_term_b2746_9_rib1, no gene assigned.
- 9 GTP C10H12N5O14P3 + 18 H2O + tl_term_b2746_9_rib_cplx -> 9 EF-G.GDP + 9 EF-Tu.GDP + 9 RF1_mono_inact + 9 RF3_mono.GDP_inact + 9 Rrf_mono_inact + 9 b2746 [aa] + b2746_mRNA_2 + 9 GDP C10H12N5O11P2 + 27 H+ + 9 lys1_tRNA + 27 Phosphate + 9 rib_70. tl_term_b2746_9_rib2, no gene assigned.
- 13 RF1_mono + 13 RF3_mono.GDP + 13 Rrf_mono + rib_70_elo2_b2747_13_cplx <-> tl_term_b2747_13_rib_cplx. tl_term_b2747_13_rib1, no gene assigned.
- 13 GTP C10H12N5O14P3 + 26 H2O + tl_term_b2747_13_rib_cplx -> 13 EF-G.GDP + 13 EF-Tu.GDP + 13 RF1_mono_inact + 13 RF3_mono.GDP_inact + 13 Rrf_mono_inact + 13 b2747 [aa] + b2747_mRNA_2 + 13 GDP C10H12N5O11P2 + 39 H+ + 39 Phosphate + 13 rib_70 + 13 thrU_tRNA. tl_term_b2747_13_rib2, no gene assigned.
- b2747_mRNA_2 -> b2747_mRNA_1 + b2747_min_slack + b2747_max_slack. b2747_CONV2, no gene assigned.
- 13 RF2_mono + 13 RF3_mono.GDP + 13 Rrf_mono + rib_70_elo2_b2747_13_cplx <-> tl_term_b2747_13_rib_cplx2. tl_term_b2747_13_rib_RF2_1, no gene assigned.
- 13 GTP C10H12N5O14P3 + 26 H2O + tl_term_b2747_13_rib_cplx2 -> 13 EF-G.GDP + 13 EF-Tu.GDP + 13 RF2_mono_inact + 13 RF3_mono.GDP_inact + 13 Rrf_mono_inact + 13 b2747 [aa] + b2747_mRNA_2 + 13 GDP C10H12N5O11P2 + 39 H+ + 39 Phosphate + 13 rib_70 + 13 thrU_tRNA. tl_term_b2747_13_rib_RF2_2, no gene assigned.
- RF1_mono + RF3_mono.GDP + Rrf_mono + rib_70_elo2_b2747_1_cplx <-> tl_term_b2747_1_rib_cplx. tl_term_b2747_1_rib1, no gene assigned.
- GTP C10H12N5O14P3 + 2 H2O + tl_term_b2747_1_rib_cplx -> EF-G.GDP + EF-Tu.GDP + RF1_mono_inact + RF3_mono.GDP_inact + Rrf_mono_inact + b2747 [aa] + b2747_mRNA_2 + GDP C10H12N5O11P2 + 3 H+ + 3 Phosphate + rib_70 + thrU_tRNA. tl_term_b2747_1_rib2, no gene assigned.
- RF2_mono + RF3_mono.GDP + Rrf_mono + rib_70_elo2_b2747_1_cplx <-> tl_term_b2747_1_rib_cplx2. tl_term_b2747_1_rib_RF2_1, no gene assigned.
- GTP C10H12N5O14P3 + 2 H2O + tl_term_b2747_1_rib_cplx2 -> EF-G.GDP + EF-Tu.GDP + RF2_mono_inact + RF3_mono.GDP_inact + Rrf_mono_inact + b2747 [aa] + b2747_mRNA_2 + GDP C10H12N5O11P2 + 3 H+ + 3 Phosphate + rib_70 + thrU_tRNA. tl_term_b2747_1_rib_RF2_2, no gene assigned.
- 6 RF1_mono + 6 RF3_mono.GDP + 6 Rrf_mono + rib_70_elo2_b2747_6_cplx <-> tl_term_b2747_6_rib_cplx. tl_term_b2747_6_rib1, no gene assigned.
- 6 GTP C10H12N5O14P3 + 12 H2O + tl_term_b2747_6_rib_cplx -> 6 EF-G.GDP + 6 EF-Tu.GDP + 6 RF1_mono_inact + 6 RF3_mono.GDP_inact + 6 Rrf_mono_inact + 6 b2747 [aa] + b2747_mRNA_2 + 6 GDP C10H12N5O11P2 + 18 H+ + 18 Phosphate + 6 rib_70 + 6 thrU_tRNA. tl_term_b2747_6_rib2, no gene assigned.
- 6 RF2_mono + 6 RF3_mono.GDP + 6 Rrf_mono + rib_70_elo2_b2747_6_cplx <-> tl_term_b2747_6_rib_cplx2. tl_term_b2747_6_rib_RF2_1, no gene assigned.
- 6 GTP C10H12N5O14P3 + 12 H2O + tl_term_b2747_6_rib_cplx2 -> 6 EF-G.GDP + 6 EF-Tu.GDP + 6 RF2_mono_inact + 6 RF3_mono.GDP_inact + 6 Rrf_mono_inact + 6 b2747 [aa] + b2747_mRNA_2 + 6 GDP C10H12N5O11P2 + 18 H+ + 18 Phosphate + 6 rib_70 + 6 thrU_tRNA. tl_term_b2747_6_rib_RF2_2, no gene assigned.
- 11 RF1_mono + 11 RF3_mono.GDP + 11 Rrf_mono + rib_70_elo2_b2750_11_cplx <-> tl_term_b2750_11_rib_cplx. tl_term_b2750_11_rib1, no gene assigned.
- 11 GTP C10H12N5O14P3 + 22 H2O + tl_term_b2750_11_rib_cplx -> 11 EF-G.GDP + 11 EF-Tu.GDP + 11 RF1_mono_inact + 11 RF3_mono.GDP_inact + 11 Rrf_mono_inact + 11 b2750 [aa] + b2750_mRNA_2 + 11 GDP C10H12N5O11P2 + 33 H+ + 33 Phosphate + 11 rib_70 + 11 ser1_tRNA. tl_term_b2750_11_rib2, no gene assigned.
- b2750_mRNA_2 -> b2750_mRNA_1 + b2750_min_slack + b2750_max_slack. b2750_CONV2, no gene assigned.
- RF1_mono + RF3_mono.GDP + Rrf_mono + rib_70_elo2_b2750_1_cplx <-> tl_term_b2750_1_rib_cplx. tl_term_b2750_1_rib1, no gene assigned.
- GTP C10H12N5O14P3 + 2 H2O + tl_term_b2750_1_rib_cplx -> EF-G.GDP + EF-Tu.GDP + RF1_mono_inact + RF3_mono.GDP_inact + Rrf_mono_inact + b2750 [aa] + b2750_mRNA_2 + GDP C10H12N5O11P2 + 3 H+ + 3 Phosphate + rib_70 + ser1_tRNA. tl_term_b2750_1_rib2, no gene assigned.
- 5 RF1_mono + 5 RF3_mono.GDP + 5 Rrf_mono + rib_70_elo2_b2750_5_cplx <-> tl_term_b2750_5_rib_cplx. tl_term_b2750_5_rib1, no gene assigned.
- 5 GTP C10H12N5O14P3 + 10 H2O + tl_term_b2750_5_rib_cplx -> 5 EF-G.GDP + 5 EF-Tu.GDP + 5 RF1_mono_inact + 5 RF3_mono.GDP_inact + 5 Rrf_mono_inact + 5 b2750 [aa] + b2750_mRNA_2 + 5 GDP C10H12N5O11P2 + 15 H+ + 15 Phosphate + 5 rib_70 + 5 ser1_tRNA. tl_term_b2750_5_rib2, no gene assigned.
- 13 RF1_mono + 13 RF3_mono.GDP + 13 Rrf_mono + rib_70_elo2_b2751_13_cplx <-> tl_term_b2751_13_rib_cplx. tl_term_b2751_13_rib1, no gene assigned.
- 13 GTP C10H12N5O14P3 + 26 H2O + tl_term_b2751_13_rib_cplx -> 13 EF-G.GDP + 13 EF-Tu.GDP + 13 RF1_mono_inact + 13 RF3_mono.GDP_inact + 13 Rrf_mono_inact + 13 b2751 [aa] + b2751_mRNA_2 + 13 GDP C10H12N5O11P2 + 39 H+ + 13 lys1_tRNA + 39 Phosphate + 13 rib_70. tl_term_b2751_13_rib2, no gene assigned.
- b2751_mRNA_2 -> b2751_mRNA_1 + b2751_min_slack + b2751_max_slack. b2751_CONV2, no gene assigned.
- 13 RF2_mono + 13 RF3_mono.GDP + 13 Rrf_mono + rib_70_elo2_b2751_13_cplx <-> tl_term_b2751_13_rib_cplx2. tl_term_b2751_13_rib_RF2_1, no gene assigned.
- 13 GTP C10H12N5O14P3 + 26 H2O + tl_term_b2751_13_rib_cplx2 -> 13 EF-G.GDP + 13 EF-Tu.GDP + 13 RF2_mono_inact + 13 RF3_mono.GDP_inact + 13 Rrf_mono_inact + 13 b2751 [aa] + b2751_mRNA_2 + 13 GDP C10H12N5O11P2 + 39 H+ + 13 lys1_tRNA + 39 Phosphate + 13 rib_70. tl_term_b2751_13_rib_RF2_2, no gene assigned.
- RF1_mono + RF3_mono.GDP + Rrf_mono + rib_70_elo2_b2751_1_cplx <-> tl_term_b2751_1_rib_cplx. tl_term_b2751_1_rib1, no gene assigned.
- GTP C10H12N5O14P3 + 2 H2O + tl_term_b2751_1_rib_cplx -> EF-G.GDP + EF-Tu.GDP + RF1_mono_inact + RF3_mono.GDP_inact + Rrf_mono_inact + b2751 [aa] + b2751_mRNA_2 + GDP C10H12N5O11P2 + 3 H+ + lys1_tRNA + 3 Phosphate + rib_70. tl_term_b2751_1_rib2, no gene assigned.
- RF2_mono + RF3_mono.GDP + Rrf_mono + rib_70_elo2_b2751_1_cplx <-> tl_term_b2751_1_rib_cplx2. tl_term_b2751_1_rib_RF2_1, no gene assigned.
- GTP C10H12N5O14P3 + 2 H2O + tl_term_b2751_1_rib_cplx2 -> EF-G.GDP + EF-Tu.GDP + RF2_mono_inact + RF3_mono.GDP_inact + Rrf_mono_inact + b2751 [aa] + b2751_mRNA_2 + GDP C10H12N5O11P2 + 3 H+ + lys1_tRNA + 3 Phosphate + rib_70. tl_term_b2751_1_rib_RF2_2, no gene assigned.
- 27 RF1_mono + 27 RF3_mono.GDP + 27 Rrf_mono + rib_70_elo2_b2751_27_cplx <-> tl_term_b2751_27_rib_cplx. tl_term_b2751_27_rib1, no gene assigned.
- 27 GTP C10H12N5O14P3 + 54 H2O + tl_term_b2751_27_rib_cplx -> 27 EF-G.GDP + 27 EF-Tu.GDP + 27 RF1_mono_inact + 27 RF3_mono.GDP_inact + 27 Rrf_mono_inact + 27 b2751 [aa] + b2751_mRNA_2 + 27 GDP C10H12N5O11P2 + 81 H+ + 27 lys1_tRNA + 81 Phosphate + 27 rib_70. tl_term_b2751_27_rib2, no gene assigned.
- 27 RF2_mono + 27 RF3_mono.GDP + 27 Rrf_mono + rib_70_elo2_b2751_27_cplx <-> tl_term_b2751_27_rib_cplx2. tl_term_b2751_27_rib_RF2_1, no gene assigned.
- 27 GTP C10H12N5O14P3 + 54 H2O + tl_term_b2751_27_rib_cplx2 -> 27 EF-G.GDP + 27 EF-Tu.GDP + 27 RF2_mono_inact + 27 RF3_mono.GDP_inact + 27 Rrf_mono_inact + 27 b2751 [aa] + b2751_mRNA_2 + 27 GDP C10H12N5O11P2 + 81 H+ + 27 lys1_tRNA + 81 Phosphate + 27 rib_70. tl_term_b2751_27_rib_RF2_2, no gene assigned.
- 17 RF1_mono + 17 RF3_mono.GDP + 17 Rrf_mono + rib_70_elo2_b2752_17_cplx <-> tl_term_b2752_17_rib_cplx. tl_term_b2752_17_rib1, no gene assigned.
- 17 GTP C10H12N5O14P3 + 34 H2O + tl_term_b2752_17_rib_cplx -> 17 EF-G.GDP + 17 EF-Tu.GDP + 17 RF1_mono_inact + 17 RF3_mono.GDP_inact + 17 Rrf_mono_inact + 17 b2752 [aa] + b2752_mRNA_2 + 17 GDP C10H12N5O11P2 + 51 H+ + 17 phe1_tRNA + 51 Phosphate + 17 rib_70. tl_term_b2752_17_rib2, no gene assigned.
- b2752_mRNA_2 -> b2752_mRNA_1 + b2752_min_slack + b2752_max_slack. b2752_CONV2, no gene assigned.
- 17 RF2_mono + 17 RF3_mono.GDP + 17 Rrf_mono + rib_70_elo2_b2752_17_cplx <-> tl_term_b2752_17_rib_cplx2. tl_term_b2752_17_rib_RF2_1, no gene assigned.
- 17 GTP C10H12N5O14P3 + 34 H2O + tl_term_b2752_17_rib_cplx2 -> 17 EF-G.GDP + 17 EF-Tu.GDP + 17 RF2_mono_inact + 17 RF3_mono.GDP_inact + 17 Rrf_mono_inact + 17 b2752 [aa] + b2752_mRNA_2 + 17 GDP C10H12N5O11P2 + 51 H+ + 17 phe1_tRNA + 51 Phosphate + 17 rib_70. tl_term_b2752_17_rib_RF2_2, no gene assigned.
- RF1_mono + RF3_mono.GDP + Rrf_mono + rib_70_elo2_b2752_1_cplx <-> tl_term_b2752_1_rib_cplx. tl_term_b2752_1_rib1, no gene assigned.
- GTP C10H12N5O14P3 + 2 H2O + tl_term_b2752_1_rib_cplx -> EF-G.GDP + EF-Tu.GDP + RF1_mono_inact + RF3_mono.GDP_inact + Rrf_mono_inact + b2752 [aa] + b2752_mRNA_2 + GDP C10H12N5O11P2 + 3 H+ + phe1_tRNA + 3 Phosphate + rib_70. tl_term_b2752_1_rib2, no gene assigned.
- RF2_mono + RF3_mono.GDP + Rrf_mono + rib_70_elo2_b2752_1_cplx <-> tl_term_b2752_1_rib_cplx2. tl_term_b2752_1_rib_RF2_1, no gene assigned.
- GTP C10H12N5O14P3 + 2 H2O + tl_term_b2752_1_rib_cplx2 -> EF-G.GDP + EF-Tu.GDP + RF2_mono_inact + RF3_mono.GDP_inact + Rrf_mono_inact + b2752 [aa] + b2752_mRNA_2 + GDP C10H12N5O11P2 + 3 H+ + phe1_tRNA + 3 Phosphate + rib_70. tl_term_b2752_1_rib_RF2_2, no gene assigned.
- 8 RF1_mono + 8 RF3_mono.GDP + 8 Rrf_mono + rib_70_elo2_b2752_8_cplx <-> tl_term_b2752_8_rib_cplx. tl_term_b2752_8_rib1, no gene assigned.
- 8 GTP C10H12N5O14P3 + 16 H2O + tl_term_b2752_8_rib_cplx -> 8 EF-G.GDP + 8 EF-Tu.GDP + 8 RF1_mono_inact + 8 RF3_mono.GDP_inact + 8 Rrf_mono_inact + 8 b2752 [aa] + b2752_mRNA_2 + 8 GDP C10H12N5O11P2 + 24 H+ + 8 phe1_tRNA + 24 Phosphate + 8 rib_70. tl_term_b2752_8_rib2, no gene assigned.
- 8 RF2_mono + 8 RF3_mono.GDP + 8 Rrf_mono + rib_70_elo2_b2752_8_cplx <-> tl_term_b2752_8_rib_cplx2. tl_term_b2752_8_rib_RF2_1, no gene assigned.
- 8 GTP C10H12N5O14P3 + 16 H2O + tl_term_b2752_8_rib_cplx2 -> 8 EF-G.GDP + 8 EF-Tu.GDP + 8 RF2_mono_inact + 8 RF3_mono.GDP_inact + 8 Rrf_mono_inact + 8 b2752 [aa] + b2752_mRNA_2 + 8 GDP C10H12N5O11P2 + 24 H+ + 8 phe1_tRNA + 24 Phosphate + 8 rib_70. tl_term_b2752_8_rib_RF2_2, no gene assigned.
- 14 RF1_mono + 14 RF3_mono.GDP + 14 Rrf_mono + rib_70_elo2_b2762_14_cplx <-> tl_term_b2762_14_rib_cplx. tl_term_b2762_14_rib1, no gene assigned.
- 14 GTP C10H12N5O14P3 + 28 H2O + tl_term_b2762_14_rib_cplx -> 14 EF-G.GDP + 14 EF-Tu.GDP + 14 RF1_mono_inact + 14 RF3_mono.GDP_inact + 14 Rrf_mono_inact + 14 b2762 [aa] + b2762_mRNA_2 + 14 GDP C10H12N5O11P2 + 14 glyU_tRNA + 42 H+ + 42 Phosphate + 14 rib_70. tl_term_b2762_14_rib2, no gene assigned.
- b2762_mRNA_2 -> b2762_mRNA_1 + b2762_min_slack + b2762_max_slack. b2762_CONV2, no gene assigned.
- 14 RF2_mono + 14 RF3_mono.GDP + 14 Rrf_mono + rib_70_elo2_b2762_14_cplx <-> tl_term_b2762_14_rib_cplx2. tl_term_b2762_14_rib_RF2_1, no gene assigned.
- 14 GTP C10H12N5O14P3 + 28 H2O + tl_term_b2762_14_rib_cplx2 -> 14 EF-G.GDP + 14 EF-Tu.GDP + 14 RF2_mono_inact + 14 RF3_mono.GDP_inact + 14 Rrf_mono_inact + 14 b2762 [aa] + b2762_mRNA_2 + 14 GDP C10H12N5O11P2 + 14 glyU_tRNA + 42 H+ + 42 Phosphate + 14 rib_70. tl_term_b2762_14_rib_RF2_2, no gene assigned.
- RF1_mono + RF3_mono.GDP + Rrf_mono + rib_70_elo2_b2762_1_cplx <-> tl_term_b2762_1_rib_cplx. tl_term_b2762_1_rib1, no gene assigned.
- GTP C10H12N5O14P3 + 2 H2O + tl_term_b2762_1_rib_cplx -> EF-G.GDP + EF-Tu.GDP + RF1_mono_inact + RF3_mono.GDP_inact + Rrf_mono_inact + b2762 [aa] + b2762_mRNA_2 + GDP C10H12N5O11P2 + glyU_tRNA + 3 H+ + 3 Phosphate + rib_70. tl_term_b2762_1_rib2, no gene assigned.
- RF2_mono + RF3_mono.GDP + Rrf_mono + rib_70_elo2_b2762_1_cplx <-> tl_term_b2762_1_rib_cplx2. tl_term_b2762_1_rib_RF2_1, no gene assigned.
- GTP C10H12N5O14P3 + 2 H2O + tl_term_b2762_1_rib_cplx2 -> EF-G.GDP + EF-Tu.GDP + RF2_mono_inact + RF3_mono.GDP_inact + Rrf_mono_inact + b2762 [aa] + b2762_mRNA_2 + GDP C10H12N5O11P2 + glyU_tRNA + 3 H+ + 3 Phosphate + rib_70. tl_term_b2762_1_rib_RF2_2, no gene assigned.
- 7 RF1_mono + 7 RF3_mono.GDP + 7 Rrf_mono + rib_70_elo2_b2762_7_cplx <-> tl_term_b2762_7_rib_cplx. tl_term_b2762_7_rib1, no gene assigned.
- 7 GTP C10H12N5O14P3 + 14 H2O + tl_term_b2762_7_rib_cplx -> 7 EF-G.GDP + 7 EF-Tu.GDP + 7 RF1_mono_inact + 7 RF3_mono.GDP_inact + 7 Rrf_mono_inact + 7 b2762 [aa] + b2762_mRNA_2 + 7 GDP C10H12N5O11P2 + 7 glyU_tRNA + 21 H+ + 21 Phosphate + 7 rib_70. tl_term_b2762_7_rib2, no gene assigned.
- 7 RF2_mono + 7 RF3_mono.GDP + 7 Rrf_mono + rib_70_elo2_b2762_7_cplx <-> tl_term_b2762_7_rib_cplx2. tl_term_b2762_7_rib_RF2_1, no gene assigned.
- 7 GTP C10H12N5O14P3 + 14 H2O + tl_term_b2762_7_rib_cplx2 -> 7 EF-G.GDP + 7 EF-Tu.GDP + 7 RF2_mono_inact + 7 RF3_mono.GDP_inact + 7 Rrf_mono_inact + 7 b2762 [aa] + b2762_mRNA_2 + 7 GDP C10H12N5O11P2 + 7 glyU_tRNA + 21 H+ + 21 Phosphate + 7 rib_70. tl_term_b2762_7_rib_RF2_2, no gene assigned.
- 16 RF1_mono + 16 RF3_mono.GDP + 16 Rrf_mono + rib_70_elo2_b2763_16_cplx <-> tl_term_b2763_16_rib_cplx. tl_term_b2763_16_rib1, no gene assigned.
- 16 GTP C10H12N5O14P3 + 32 H2O + tl_term_b2763_16_rib_cplx -> 16 EF-G.GDP + 16 EF-Tu.GDP + 16 RF1_mono_inact + 16 RF3_mono.GDP_inact + 16 Rrf_mono_inact + 16 asp1_tRNA + 16 b2763 [aa] + b2763_mRNA_2 + 16 GDP C10H12N5O11P2 + 48 H+ + 48 Phosphate + 16 rib_70. tl_term_b2763_16_rib2, no gene assigned.
- b2763_mRNA_2 -> b2763_mRNA_1 + b2763_min_slack + b2763_max_slack. b2763_CONV2, no gene assigned.
- 16 RF2_mono + 16 RF3_mono.GDP + 16 Rrf_mono + rib_70_elo2_b2763_16_cplx <-> tl_term_b2763_16_rib_cplx2. tl_term_b2763_16_rib_RF2_1, no gene assigned.
- 16 GTP C10H12N5O14P3 + 32 H2O + tl_term_b2763_16_rib_cplx2 -> 16 EF-G.GDP + 16 EF-Tu.GDP + 16 RF2_mono_inact + 16 RF3_mono.GDP_inact + 16 Rrf_mono_inact + 16 asp1_tRNA + 16 b2763 [aa] + b2763_mRNA_2 + 16 GDP C10H12N5O11P2 + 48 H+ + 48 Phosphate + 16 rib_70. tl_term_b2763_16_rib_RF2_2, no gene assigned.
- RF1_mono + RF3_mono.GDP + Rrf_mono + rib_70_elo2_b2763_1_cplx <-> tl_term_b2763_1_rib_cplx. tl_term_b2763_1_rib1, no gene assigned.
- GTP C10H12N5O14P3 + 2 H2O + tl_term_b2763_1_rib_cplx -> EF-G.GDP + EF-Tu.GDP + RF1_mono_inact + RF3_mono.GDP_inact + Rrf_mono_inact + asp1_tRNA + b2763 [aa] + b2763_mRNA_2 + GDP C10H12N5O11P2 + 3 H+ + 3 Phosphate + rib_70. tl_term_b2763_1_rib2, no gene assigned.
- RF2_mono + RF3_mono.GDP + Rrf_mono + rib_70_elo2_b2763_1_cplx <-> tl_term_b2763_1_rib_cplx2. tl_term_b2763_1_rib_RF2_1, no gene assigned.
- GTP C10H12N5O14P3 + 2 H2O + tl_term_b2763_1_rib_cplx2 -> EF-G.GDP + EF-Tu.GDP + RF2_mono_inact + RF3_mono.GDP_inact + Rrf_mono_inact + asp1_tRNA + b2763 [aa] + b2763_mRNA_2 + GDP C10H12N5O11P2 + 3 H+ + 3 Phosphate + rib_70. tl_term_b2763_1_rib_RF2_2, no gene assigned.
- 33 RF1_mono + 33 RF3_mono.GDP + 33 Rrf_mono + rib_70_elo2_b2763_33_cplx <-> tl_term_b2763_33_rib_cplx. tl_term_b2763_33_rib1, no gene assigned.
- 33 GTP C10H12N5O14P3 + 66 H2O + tl_term_b2763_33_rib_cplx -> 33 EF-G.GDP + 33 EF-Tu.GDP + 33 RF1_mono_inact + 33 RF3_mono.GDP_inact + 33 Rrf_mono_inact + 33 asp1_tRNA + 33 b2763 [aa] + b2763_mRNA_2 + 33 GDP C10H12N5O11P2 + 99 H+ + 99 Phosphate + 33 rib_70. tl_term_b2763_33_rib2, no gene assigned.
- 33 RF2_mono + 33 RF3_mono.GDP + 33 Rrf_mono + rib_70_elo2_b2763_33_cplx <-> tl_term_b2763_33_rib_cplx2. tl_term_b2763_33_rib_RF2_1, no gene assigned.
- 33 GTP C10H12N5O14P3 + 66 H2O + tl_term_b2763_33_rib_cplx2 -> 33 EF-G.GDP + 33 EF-Tu.GDP + 33 RF2_mono_inact + 33 RF3_mono.GDP_inact + 33 Rrf_mono_inact + 33 asp1_tRNA + 33 b2763 [aa] + b2763_mRNA_2 + 33 GDP C10H12N5O11P2 + 99 H+ + 99 Phosphate + 33 rib_70. tl_term_b2763_33_rib_RF2_2, no gene assigned.
- 17 RF1_mono + 17 RF3_mono.GDP + 17 Rrf_mono + rib_70_elo2_b2764_17_cplx <-> tl_term_b2764_17_rib_cplx. tl_term_b2764_17_rib1, no gene assigned.
- 17 GTP C10H12N5O14P3 + 34 H2O + tl_term_b2764_17_rib_cplx -> 17 EF-G.GDP + 17 EF-Tu.GDP + 17 RF1_mono_inact + 17 RF3_mono.GDP_inact + 17 Rrf_mono_inact + 17 b2764 [aa] + b2764_mRNA_2 + 17 GDP C10H12N5O11P2 + 51 H+ + 51 Phosphate + 17 rib_70 + 17 tyr1_tRNA. tl_term_b2764_17_rib2, no gene assigned.
- b2764_mRNA_2 -> b2764_mRNA_1 + b2764_min_slack + b2764_max_slack. b2764_CONV2, no gene assigned.
- 17 RF2_mono + 17 RF3_mono.GDP + 17 Rrf_mono + rib_70_elo2_b2764_17_cplx <-> tl_term_b2764_17_rib_cplx2. tl_term_b2764_17_rib_RF2_1, no gene assigned.
- 17 GTP C10H12N5O14P3 + 34 H2O + tl_term_b2764_17_rib_cplx2 -> 17 EF-G.GDP + 17 EF-Tu.GDP + 17 RF2_mono_inact + 17 RF3_mono.GDP_inact + 17 Rrf_mono_inact + 17 b2764 [aa] + b2764_mRNA_2 + 17 GDP C10H12N5O11P2 + 51 H+ + 51 Phosphate + 17 rib_70 + 17 tyr1_tRNA. tl_term_b2764_17_rib_RF2_2, no gene assigned.
- RF1_mono + RF3_mono.GDP + Rrf_mono + rib_70_elo2_b2764_1_cplx <-> tl_term_b2764_1_rib_cplx. tl_term_b2764_1_rib1, no gene assigned.
- GTP C10H12N5O14P3 + 2 H2O + tl_term_b2764_1_rib_cplx -> EF-G.GDP + EF-Tu.GDP + RF1_mono_inact + RF3_mono.GDP_inact + Rrf_mono_inact + b2764 [aa] + b2764_mRNA_2 + GDP C10H12N5O11P2 + 3 H+ + 3 Phosphate + rib_70 + tyr1_tRNA. tl_term_b2764_1_rib2, no gene assigned.
- RF2_mono + RF3_mono.GDP + Rrf_mono + rib_70_elo2_b2764_1_cplx <-> tl_term_b2764_1_rib_cplx2. tl_term_b2764_1_rib_RF2_1, no gene assigned.
- GTP C10H12N5O14P3 + 2 H2O + tl_term_b2764_1_rib_cplx2 -> EF-G.GDP + EF-Tu.GDP + RF2_mono_inact + RF3_mono.GDP_inact + Rrf_mono_inact + b2764 [aa] + b2764_mRNA_2 + GDP C10H12N5O11P2 + 3 H+ + 3 Phosphate + rib_70 + tyr1_tRNA. tl_term_b2764_1_rib_RF2_2, no gene assigned.
- 35 RF1_mono + 35 RF3_mono.GDP + 35 Rrf_mono + rib_70_elo2_b2764_35_cplx <-> tl_term_b2764_35_rib_cplx. tl_term_b2764_35_rib1, no gene assigned.
- 35 GTP C10H12N5O14P3 + 70 H2O + tl_term_b2764_35_rib_cplx -> 35 EF-G.GDP + 35 EF-Tu.GDP + 35 RF1_mono_inact + 35 RF3_mono.GDP_inact + 35 Rrf_mono_inact + 35 b2764 [aa] + b2764_mRNA_2 + 35 GDP C10H12N5O11P2 + 105 H+ + 105 Phosphate + 35 rib_70 + 35 tyr1_tRNA. tl_term_b2764_35_rib2, no gene assigned.
- 35 RF2_mono + 35 RF3_mono.GDP + 35 Rrf_mono + rib_70_elo2_b2764_35_cplx <-> tl_term_b2764_35_rib_cplx2. tl_term_b2764_35_rib_RF2_1, no gene assigned.
- 35 GTP C10H12N5O14P3 + 70 H2O + tl_term_b2764_35_rib_cplx2 -> 35 EF-G.GDP + 35 EF-Tu.GDP + 35 RF2_mono_inact + 35 RF3_mono.GDP_inact + 35 Rrf_mono_inact + 35 b2764 [aa] + b2764_mRNA_2 + 35 GDP C10H12N5O11P2 + 105 H+ + 105 Phosphate + 35 rib_70 + 35 tyr1_tRNA. tl_term_b2764_35_rib_RF2_2, no gene assigned.
- 12 RF1_mono + 12 RF3_mono.GDP + 12 Rrf_mono + rib_70_elo2_b2779_12_cplx <-> tl_term_b2779_12_rib_cplx. tl_term_b2779_12_rib1, no gene assigned.
- 12 GTP C10H12N5O14P3 + 24 H2O + tl_term_b2779_12_rib_cplx -> 12 EF-G.GDP + 12 EF-Tu.GDP + 12 RF1_mono_inact + 12 RF3_mono.GDP_inact + 12 Rrf_mono_inact + 12 ala1_tRNA + 12 b2779 [aa] + b2779_mRNA_2 + 12 GDP C10H12N5O11P2 + 36 H+ + 36 Phosphate + 12 rib_70. tl_term_b2779_12_rib2, no gene assigned.
- b2779_mRNA_2 -> b2779_mRNA_1 + b2779_min_slack + b2779_max_slack. b2779_CONV2, no gene assigned.
- 12 RF2_mono + 12 RF3_mono.GDP + 12 Rrf_mono + rib_70_elo2_b2779_12_cplx <-> tl_term_b2779_12_rib_cplx2. tl_term_b2779_12_rib_RF2_1, no gene assigned.
- 12 GTP C10H12N5O14P3 + 24 H2O + tl_term_b2779_12_rib_cplx2 -> 12 EF-G.GDP + 12 EF-Tu.GDP + 12 RF2_mono_inact + 12 RF3_mono.GDP_inact + 12 Rrf_mono_inact + 12 ala1_tRNA + 12 b2779 [aa] + b2779_mRNA_2 + 12 GDP C10H12N5O11P2 + 36 H+ + 36 Phosphate + 12 rib_70. tl_term_b2779_12_rib_RF2_2, no gene assigned.
- RF1_mono + RF3_mono.GDP + Rrf_mono + rib_70_elo2_b2779_1_cplx <-> tl_term_b2779_1_rib_cplx. tl_term_b2779_1_rib1, no gene assigned.
- GTP C10H12N5O14P3 + 2 H2O + tl_term_b2779_1_rib_cplx -> EF-G.GDP + EF-Tu.GDP + RF1_mono_inact + RF3_mono.GDP_inact + Rrf_mono_inact + ala1_tRNA + b2779 [aa] + b2779_mRNA_2 + GDP C10H12N5O11P2 + 3 H+ + 3 Phosphate + rib_70. tl_term_b2779_1_rib2, no gene assigned.
- RF2_mono + RF3_mono.GDP + Rrf_mono + rib_70_elo2_b2779_1_cplx <-> tl_term_b2779_1_rib_cplx2. tl_term_b2779_1_rib_RF2_1, no gene assigned.
- GTP C10H12N5O14P3 + 2 H2O + tl_term_b2779_1_rib_cplx2 -> EF-G.GDP + EF-Tu.GDP + RF2_mono_inact + RF3_mono.GDP_inact + Rrf_mono_inact + ala1_tRNA + b2779 [aa] + b2779_mRNA_2 + GDP C10H12N5O11P2 + 3 H+ + 3 Phosphate + rib_70. tl_term_b2779_1_rib_RF2_2, no gene assigned.
- 25 RF1_mono + 25 RF3_mono.GDP + 25 Rrf_mono + rib_70_elo2_b2779_25_cplx <-> tl_term_b2779_25_rib_cplx. tl_term_b2779_25_rib1, no gene assigned.
- 25 GTP C10H12N5O14P3 + 50 H2O + tl_term_b2779_25_rib_cplx -> 25 EF-G.GDP + 25 EF-Tu.GDP + 25 RF1_mono_inact + 25 RF3_mono.GDP_inact + 25 Rrf_mono_inact + 25 ala1_tRNA + 25 b2779 [aa] + b2779_mRNA_2 + 25 GDP C10H12N5O11P2 + 75 H+ + 75 Phosphate + 25 rib_70. tl_term_b2779_25_rib2, no gene assigned.
- 25 RF2_mono + 25 RF3_mono.GDP + 25 Rrf_mono + rib_70_elo2_b2779_25_cplx <-> tl_term_b2779_25_rib_cplx2. tl_term_b2779_25_rib_RF2_1, no gene assigned.
- 25 GTP C10H12N5O14P3 + 50 H2O + tl_term_b2779_25_rib_cplx2 -> 25 EF-G.GDP + 25 EF-Tu.GDP + 25 RF2_mono_inact + 25 RF3_mono.GDP_inact + 25 Rrf_mono_inact + 25 ala1_tRNA + 25 b2779 [aa] + b2779_mRNA_2 + 25 GDP C10H12N5O11P2 + 75 H+ + 75 Phosphate + 25 rib_70. tl_term_b2779_25_rib_RF2_2, no gene assigned.
- 16 RF1_mono + 16 RF3_mono.GDP + 16 Rrf_mono + rib_70_elo2_b2780_16_cplx <-> tl_term_b2780_16_rib_cplx. tl_term_b2780_16_rib1, no gene assigned.
- 16 GTP C10H12N5O14P3 + 32 H2O + tl_term_b2780_16_rib_cplx -> 16 EF-G.GDP + 16 EF-Tu.GDP + 16 RF1_mono_inact + 16 RF3_mono.GDP_inact + 16 Rrf_mono_inact + 16 b2780 [aa] + b2780_mRNA_2 + 16 GDP C10H12N5O11P2 + 48 H+ + 16 lys1_tRNA + 48 Phosphate + 16 rib_70. tl_term_b2780_16_rib2, no gene assigned.
- b2780_mRNA_2 -> b2780_mRNA_1 + b2780_min_slack + b2780_max_slack. b2780_CONV2, no gene assigned.
- 16 RF2_mono + 16 RF3_mono.GDP + 16 Rrf_mono + rib_70_elo2_b2780_16_cplx <-> tl_term_b2780_16_rib_cplx2. tl_term_b2780_16_rib_RF2_1, no gene assigned.
- 16 GTP C10H12N5O14P3 + 32 H2O + tl_term_b2780_16_rib_cplx2 -> 16 EF-G.GDP + 16 EF-Tu.GDP + 16 RF2_mono_inact + 16 RF3_mono.GDP_inact + 16 Rrf_mono_inact + 16 b2780 [aa] + b2780_mRNA_2 + 16 GDP C10H12N5O11P2 + 48 H+ + 16 lys1_tRNA + 48 Phosphate + 16 rib_70. tl_term_b2780_16_rib_RF2_2, no gene assigned.
- RF1_mono + RF3_mono.GDP + Rrf_mono + rib_70_elo2_b2780_1_cplx <-> tl_term_b2780_1_rib_cplx. tl_term_b2780_1_rib1, no gene assigned.
- GTP C10H12N5O14P3 + 2 H2O + tl_term_b2780_1_rib_cplx -> EF-G.GDP + EF-Tu.GDP + RF1_mono_inact + RF3_mono.GDP_inact + Rrf_mono_inact + b2780 [aa] + b2780_mRNA_2 + GDP C10H12N5O11P2 + 3 H+ + lys1_tRNA + 3 Phosphate + rib_70. tl_term_b2780_1_rib2, no gene assigned.
- RF2_mono + RF3_mono.GDP + Rrf_mono + rib_70_elo2_b2780_1_cplx <-> tl_term_b2780_1_rib_cplx2. tl_term_b2780_1_rib_RF2_1, no gene assigned.
- GTP C10H12N5O14P3 + 2 H2O + tl_term_b2780_1_rib_cplx2 -> EF-G.GDP + EF-Tu.GDP + RF2_mono_inact + RF3_mono.GDP_inact + Rrf_mono_inact + b2780 [aa] + b2780_mRNA_2 + GDP C10H12N5O11P2 + 3 H+ + lys1_tRNA + 3 Phosphate + rib_70. tl_term_b2780_1_rib_RF2_2, no gene assigned.
- 32 RF1_mono + 32 RF3_mono.GDP + 32 Rrf_mono + rib_70_elo2_b2780_32_cplx <-> tl_term_b2780_32_rib_cplx. tl_term_b2780_32_rib1, no gene assigned.
- 32 GTP C10H12N5O14P3 + 64 H2O + tl_term_b2780_32_rib_cplx -> 32 EF-G.GDP + 32 EF-Tu.GDP + 32 RF1_mono_inact + 32 RF3_mono.GDP_inact + 32 Rrf_mono_inact + 32 b2780 [aa] + b2780_mRNA_2 + 32 GDP C10H12N5O11P2 + 96 H+ + 32 lys1_tRNA + 96 Phosphate + 32 rib_70. tl_term_b2780_32_rib2, no gene assigned.
- 32 RF2_mono + 32 RF3_mono.GDP + 32 Rrf_mono + rib_70_elo2_b2780_32_cplx <-> tl_term_b2780_32_rib_cplx2. tl_term_b2780_32_rib_RF2_1, no gene assigned.
- 32 GTP C10H12N5O14P3 + 64 H2O + tl_term_b2780_32_rib_cplx2 -> 32 EF-G.GDP + 32 EF-Tu.GDP + 32 RF2_mono_inact + 32 RF3_mono.GDP_inact + 32 Rrf_mono_inact + 32 b2780 [aa] + b2780_mRNA_2 + 32 GDP C10H12N5O11P2 + 96 H+ + 32 lys1_tRNA + 96 Phosphate + 32 rib_70. tl_term_b2780_32_rib_RF2_2, no gene assigned.
- 15 RF1_mono + 15 RF3_mono.GDP + 15 Rrf_mono + rib_70_elo2_b2781_15_cplx <-> tl_term_b2781_15_rib_cplx. tl_term_b2781_15_rib1, no gene assigned.
- 15 GTP C10H12N5O14P3 + 30 H2O + tl_term_b2781_15_rib_cplx -> 15 EF-G.GDP + 15 EF-Tu.GDP + 15 RF1_mono_inact + 15 RF3_mono.GDP_inact + 15 Rrf_mono_inact + 15 b2781 [aa] + b2781_mRNA_2 + 15 GDP C10H12N5O11P2 + 45 H+ + 15 leuU_tRNA + 45 Phosphate + 15 rib_70. tl_term_b2781_15_rib2, no gene assigned.
- b2781_mRNA_2 -> b2781_mRNA_1 + b2781_min_slack + b2781_max_slack. b2781_CONV2, no gene assigned.
- 15 RF2_mono + 15 RF3_mono.GDP + 15 Rrf_mono + rib_70_elo2_b2781_15_cplx <-> tl_term_b2781_15_rib_cplx2. tl_term_b2781_15_rib_RF2_1, no gene assigned.
- 15 GTP C10H12N5O14P3 + 30 H2O + tl_term_b2781_15_rib_cplx2 -> 15 EF-G.GDP + 15 EF-Tu.GDP + 15 RF2_mono_inact + 15 RF3_mono.GDP_inact + 15 Rrf_mono_inact + 15 b2781 [aa] + b2781_mRNA_2 + 15 GDP C10H12N5O11P2 + 45 H+ + 15 leuU_tRNA + 45 Phosphate + 15 rib_70. tl_term_b2781_15_rib_RF2_2, no gene assigned.
- RF1_mono + RF3_mono.GDP + Rrf_mono + rib_70_elo2_b2781_1_cplx <-> tl_term_b2781_1_rib_cplx. tl_term_b2781_1_rib1, no gene assigned.
- GTP C10H12N5O14P3 + 2 H2O + tl_term_b2781_1_rib_cplx -> EF-G.GDP + EF-Tu.GDP + RF1_mono_inact + RF3_mono.GDP_inact + Rrf_mono_inact + b2781 [aa] + b2781_mRNA_2 + GDP C10H12N5O11P2 + 3 H+ + leuU_tRNA + 3 Phosphate + rib_70. tl_term_b2781_1_rib2, no gene assigned.
- RF2_mono + RF3_mono.GDP + Rrf_mono + rib_70_elo2_b2781_1_cplx <-> tl_term_b2781_1_rib_cplx2. tl_term_b2781_1_rib_RF2_1, no gene assigned.
- GTP C10H12N5O14P3 + 2 H2O + tl_term_b2781_1_rib_cplx2 -> EF-G.GDP + EF-Tu.GDP + RF2_mono_inact + RF3_mono.GDP_inact + Rrf_mono_inact + b2781 [aa] + b2781_mRNA_2 + GDP C10H12N5O11P2 + 3 H+ + leuU_tRNA + 3 Phosphate + rib_70. tl_term_b2781_1_rib_RF2_2, no gene assigned.
- 7 RF1_mono + 7 RF3_mono.GDP + 7 Rrf_mono + rib_70_elo2_b2781_7_cplx <-> tl_term_b2781_7_rib_cplx. tl_term_b2781_7_rib1, no gene assigned.
- 7 GTP C10H12N5O14P3 + 14 H2O + tl_term_b2781_7_rib_cplx -> 7 EF-G.GDP + 7 EF-Tu.GDP + 7 RF1_mono_inact + 7 RF3_mono.GDP_inact + 7 Rrf_mono_inact + 7 b2781 [aa] + b2781_mRNA_2 + 7 GDP C10H12N5O11P2 + 21 H+ + 7 leuU_tRNA + 21 Phosphate + 7 rib_70. tl_term_b2781_7_rib2, no gene assigned.
- 7 RF2_mono + 7 RF3_mono.GDP + 7 Rrf_mono + rib_70_elo2_b2781_7_cplx <-> tl_term_b2781_7_rib_cplx2. tl_term_b2781_7_rib_RF2_1, no gene assigned.
- 7 GTP C10H12N5O14P3 + 14 H2O + tl_term_b2781_7_rib_cplx2 -> 7 EF-G.GDP + 7 EF-Tu.GDP + 7 RF2_mono_inact + 7 RF3_mono.GDP_inact + 7 Rrf_mono_inact + 7 b2781 [aa] + b2781_mRNA_2 + 7 GDP C10H12N5O11P2 + 21 H+ + 7 leuU_tRNA + 21 Phosphate + 7 rib_70. tl_term_b2781_7_rib_RF2_2, no gene assigned.
- RF2_mono + RF3_mono.GDP + Rrf_mono + rib_70_elo2_b2782_1_cplx <-> tl_term_b2782_1_rib_cplx. tl_term_b2782_1_rib1, no gene assigned.
- GTP C10H12N5O14P3 + 2 H2O + tl_term_b2782_1_rib_cplx -> EF-G.GDP + EF-Tu.GDP + RF2_mono_inact + RF3_mono.GDP_inact + Rrf_mono_inact + b2782 [aa] + b2782_mRNA_2 + GDP C10H12N5O11P2 + glyU_tRNA + 3 H+ + 3 Phosphate + rib_70. tl_term_b2782_1_rib2, no gene assigned.
- b2782_mRNA_2 -> b2782_mRNA_1 + b2782_min_slack + b2782_max_slack. b2782_CONV2, no gene assigned.
- 3 RF2_mono + 3 RF3_mono.GDP + 3 Rrf_mono + rib_70_elo2_b2782_3_cplx <-> tl_term_b2782_3_rib_cplx. tl_term_b2782_3_rib1, no gene assigned.
- 3 GTP C10H12N5O14P3 + 6 H2O + tl_term_b2782_3_rib_cplx -> 3 EF-G.GDP + 3 EF-Tu.GDP + 3 RF2_mono_inact + 3 RF3_mono.GDP_inact + 3 Rrf_mono_inact + 3 b2782 [aa] + b2782_mRNA_2 + 3 GDP C10H12N5O11P2 + 3 glyU_tRNA + 9 H+ + 9 Phosphate + 3 rib_70. tl_term_b2782_3_rib2, no gene assigned.
- 6 RF2_mono + 6 RF3_mono.GDP + 6 Rrf_mono + rib_70_elo2_b2782_6_cplx <-> tl_term_b2782_6_rib_cplx. tl_term_b2782_6_rib1, no gene assigned.
- 6 GTP C10H12N5O14P3 + 12 H2O + tl_term_b2782_6_rib_cplx -> 6 EF-G.GDP + 6 EF-Tu.GDP + 6 RF2_mono_inact + 6 RF3_mono.GDP_inact + 6 Rrf_mono_inact + 6 b2782 [aa] + b2782_mRNA_2 + 6 GDP C10H12N5O11P2 + 6 glyU_tRNA + 18 H+ + 18 Phosphate + 6 rib_70. tl_term_b2782_6_rib2, no gene assigned.
- RF1_mono + RF3_mono.GDP + Rrf_mono + rib_70_elo2_b2783_1_cplx <-> tl_term_b2783_1_rib_cplx. tl_term_b2783_1_rib1, no gene assigned.
- GTP C10H12N5O14P3 + 2 H2O + tl_term_b2783_1_rib_cplx -> EF-G.GDP + EF-Tu.GDP + RF1_mono_inact + RF3_mono.GDP_inact + Rrf_mono_inact + b2783 [aa] + b2783_mRNA_2 + GDP C10H12N5O11P2 + 3 H+ + 3 Phosphate + rib_70 + trpT_tRNA. tl_term_b2783_1_rib2, no gene assigned.
- b2783_mRNA_2 -> b2783_mRNA_1 + b2783_min_slack + b2783_max_slack. b2783_CONV2, no gene assigned.
- RF2_mono + RF3_mono.GDP + Rrf_mono + rib_70_elo2_b2783_1_cplx <-> tl_term_b2783_1_rib_cplx2. tl_term_b2783_1_rib_RF2_1, no gene assigned.
- GTP C10H12N5O14P3 + 2 H2O + tl_term_b2783_1_rib_cplx2 -> EF-G.GDP + EF-Tu.GDP + RF2_mono_inact + RF3_mono.GDP_inact + Rrf_mono_inact + b2783 [aa] + b2783_mRNA_2 + GDP C10H12N5O11P2 + 3 H+ + 3 Phosphate + rib_70 + trpT_tRNA. tl_term_b2783_1_rib_RF2_2, no gene assigned.
- 2 RF1_mono + 2 RF3_mono.GDP + 2 Rrf_mono + rib_70_elo2_b2783_2_cplx <-> tl_term_b2783_2_rib_cplx. tl_term_b2783_2_rib1, no gene assigned.
- 2 GTP C10H12N5O14P3 + 4 H2O + tl_term_b2783_2_rib_cplx -> 2 EF-G.GDP + 2 EF-Tu.GDP + 2 RF1_mono_inact + 2 RF3_mono.GDP_inact + 2 Rrf_mono_inact + 2 b2783 [aa] + b2783_mRNA_2 + 2 GDP C10H12N5O11P2 + 6 H+ + 6 Phosphate + 2 rib_70 + 2 trpT_tRNA. tl_term_b2783_2_rib2, no gene assigned.
- 2 RF2_mono + 2 RF3_mono.GDP + 2 Rrf_mono + rib_70_elo2_b2783_2_cplx <-> tl_term_b2783_2_rib_cplx2. tl_term_b2783_2_rib_RF2_1, no gene assigned.
- 2 GTP C10H12N5O14P3 + 4 H2O + tl_term_b2783_2_rib_cplx2 -> 2 EF-G.GDP + 2 EF-Tu.GDP + 2 RF2_mono_inact + 2 RF3_mono.GDP_inact + 2 Rrf_mono_inact + 2 b2783 [aa] + b2783_mRNA_2 + 2 GDP C10H12N5O11P2 + 6 H+ + 6 Phosphate + 2 rib_70 + 2 trpT_tRNA. tl_term_b2783_2_rib_RF2_2, no gene assigned.
- 4 RF1_mono + 4 RF3_mono.GDP + 4 Rrf_mono + rib_70_elo2_b2783_4_cplx <-> tl_term_b2783_4_rib_cplx. tl_term_b2783_4_rib1, no gene assigned.
- 4 GTP C10H12N5O14P3 + 8 H2O + tl_term_b2783_4_rib_cplx -> 4 EF-G.GDP + 4 EF-Tu.GDP + 4 RF1_mono_inact + 4 RF3_mono.GDP_inact + 4 Rrf_mono_inact + 4 b2783 [aa] + b2783_mRNA_2 + 4 GDP C10H12N5O11P2 + 12 H+ + 12 Phosphate + 4 rib_70 + 4 trpT_tRNA. tl_term_b2783_4_rib2, no gene assigned.
- 4 RF2_mono + 4 RF3_mono.GDP + 4 Rrf_mono + rib_70_elo2_b2783_4_cplx <-> tl_term_b2783_4_rib_cplx2. tl_term_b2783_4_rib_RF2_1, no gene assigned.
- 4 GTP C10H12N5O14P3 + 8 H2O + tl_term_b2783_4_rib_cplx2 -> 4 EF-G.GDP + 4 EF-Tu.GDP + 4 RF2_mono_inact + 4 RF3_mono.GDP_inact + 4 Rrf_mono_inact + 4 b2783 [aa] + b2783_mRNA_2 + 4 GDP C10H12N5O11P2 + 12 H+ + 12 Phosphate + 4 rib_70 + 4 trpT_tRNA. tl_term_b2783_4_rib_RF2_2, no gene assigned.
- RF2_mono + RF3_mono.GDP + Rrf_mono + rib_70_elo2_b2784_1_cplx <-> tl_term_b2784_1_rib_cplx. tl_term_b2784_1_rib1, no gene assigned.
- GTP C10H12N5O14P3 + 2 H2O + tl_term_b2784_1_rib_cplx -> EF-G.GDP + EF-Tu.GDP + RF2_mono_inact + RF3_mono.GDP_inact + Rrf_mono_inact + b2784 [aa] + b2784_mRNA_2 + GDP C10H12N5O11P2 + 3 H+ + 3 Phosphate + rib_70 + serV_tRNA. tl_term_b2784_1_rib2, no gene assigned.
- b2784_mRNA_2 -> b2784_mRNA_1 + b2784_min_slack + b2784_max_slack. b2784_CONV2, no gene assigned.
- 21 RF2_mono + 21 RF3_mono.GDP + 21 Rrf_mono + rib_70_elo2_b2784_21_cplx <-> tl_term_b2784_21_rib_cplx. tl_term_b2784_21_rib1, no gene assigned.
- 21 GTP C10H12N5O14P3 + 42 H2O + tl_term_b2784_21_rib_cplx -> 21 EF-G.GDP + 21 EF-Tu.GDP + 21 RF2_mono_inact + 21 RF3_mono.GDP_inact + 21 Rrf_mono_inact + 21 b2784 [aa] + b2784_mRNA_2 + 21 GDP C10H12N5O11P2 + 63 H+ + 63 Phosphate + 21 rib_70 + 21 serV_tRNA. tl_term_b2784_21_rib2, no gene assigned.
- 43 RF2_mono + 43 RF3_mono.GDP + 43 Rrf_mono + rib_70_elo2_b2784_43_cplx <-> tl_term_b2784_43_rib_cplx. tl_term_b2784_43_rib1, no gene assigned.
- 43 GTP C10H12N5O14P3 + 86 H2O + tl_term_b2784_43_rib_cplx -> 43 EF-G.GDP + 43 EF-Tu.GDP + 43 RF2_mono_inact + 43 RF3_mono.GDP_inact + 43 Rrf_mono_inact + 43 b2784 [aa] + b2784_mRNA_2 + 43 GDP C10H12N5O11P2 + 129 H+ + 129 Phosphate + 43 rib_70 + 43 serV_tRNA. tl_term_b2784_43_rib2, no gene assigned.
- 12 RF2_mono + 12 RF3_mono.GDP + 12 Rrf_mono + rib_70_elo2_b2785_12_cplx <-> tl_term_b2785_12_rib_cplx. tl_term_b2785_12_rib1, no gene assigned.
- 12 GTP C10H12N5O14P3 + 24 H2O + tl_term_b2785_12_rib_cplx -> 12 EF-G.GDP + 12 EF-Tu.GDP + 12 RF2_mono_inact + 12 RF3_mono.GDP_inact + 12 Rrf_mono_inact + 12 b2785 [aa] + b2785_mRNA_2 + 12 GDP C10H12N5O11P2 + 36 H+ + 12 lys1_tRNA + 36 Phosphate + 12 rib_70. tl_term_b2785_12_rib2, no gene assigned.
- b2785_mRNA_2 -> b2785_mRNA_1 + b2785_min_slack + b2785_max_slack. b2785_CONV2, no gene assigned.
- RF2_mono + RF3_mono.GDP + Rrf_mono + rib_70_elo2_b2785_1_cplx <-> tl_term_b2785_1_rib_cplx. tl_term_b2785_1_rib1, no gene assigned.
- GTP C10H12N5O14P3 + 2 H2O + tl_term_b2785_1_rib_cplx -> EF-G.GDP + EF-Tu.GDP + RF2_mono_inact + RF3_mono.GDP_inact + Rrf_mono_inact + b2785 [aa] + b2785_mRNA_2 + GDP C10H12N5O11P2 + 3 H+ + lys1_tRNA + 3 Phosphate + rib_70. tl_term_b2785_1_rib2, no gene assigned.
- 25 RF2_mono + 25 RF3_mono.GDP + 25 Rrf_mono + rib_70_elo2_b2785_25_cplx <-> tl_term_b2785_25_rib_cplx. tl_term_b2785_25_rib1, no gene assigned.
- 25 GTP C10H12N5O14P3 + 50 H2O + tl_term_b2785_25_rib_cplx -> 25 EF-G.GDP + 25 EF-Tu.GDP + 25 RF2_mono_inact + 25 RF3_mono.GDP_inact + 25 Rrf_mono_inact + 25 b2785 [aa] + b2785_mRNA_2 + 25 GDP C10H12N5O11P2 + 75 H+ + 25 lys1_tRNA + 75 Phosphate + 25 rib_70. tl_term_b2785_25_rib2, no gene assigned.
- 13 RF1_mono + 13 RF3_mono.GDP + 13 Rrf_mono + rib_70_elo2_b2787_13_cplx <-> tl_term_b2787_13_rib_cplx. tl_term_b2787_13_rib1, no gene assigned.
- 13 GTP C10H12N5O14P3 + 26 H2O + tl_term_b2787_13_rib_cplx -> 13 EF-G.GDP + 13 EF-Tu.GDP + 13 RF1_mono_inact + 13 RF3_mono.GDP_inact + 13 Rrf_mono_inact + 13 arg1_tRNA + 13 b2787 [aa] + b2787_mRNA_2 + 13 GDP C10H12N5O11P2 + 39 H+ + 39 Phosphate + 13 rib_70. tl_term_b2787_13_rib2, no gene assigned.
- b2787_mRNA_2 -> b2787_mRNA_1 + b2787_min_slack + b2787_max_slack. b2787_CONV2, no gene assigned.
- 13 RF2_mono + 13 RF3_mono.GDP + 13 Rrf_mono + rib_70_elo2_b2787_13_cplx <-> tl_term_b2787_13_rib_cplx2. tl_term_b2787_13_rib_RF2_1, no gene assigned.
- 13 GTP C10H12N5O14P3 + 26 H2O + tl_term_b2787_13_rib_cplx2 -> 13 EF-G.GDP + 13 EF-Tu.GDP + 13 RF2_mono_inact + 13 RF3_mono.GDP_inact + 13 Rrf_mono_inact + 13 arg1_tRNA + 13 b2787 [aa] + b2787_mRNA_2 + 13 GDP C10H12N5O11P2 + 39 H+ + 39 Phosphate + 13 rib_70. tl_term_b2787_13_rib_RF2_2, no gene assigned.
- RF1_mono + RF3_mono.GDP + Rrf_mono + rib_70_elo2_b2787_1_cplx <-> tl_term_b2787_1_rib_cplx. tl_term_b2787_1_rib1, no gene assigned.
- GTP C10H12N5O14P3 + 2 H2O + tl_term_b2787_1_rib_cplx -> EF-G.GDP + EF-Tu.GDP + RF1_mono_inact + RF3_mono.GDP_inact + Rrf_mono_inact + arg1_tRNA + b2787 [aa] + b2787_mRNA_2 + GDP C10H12N5O11P2 + 3 H+ + 3 Phosphate + rib_70. tl_term_b2787_1_rib2, no gene assigned.
- RF2_mono + RF3_mono.GDP + Rrf_mono + rib_70_elo2_b2787_1_cplx <-> tl_term_b2787_1_rib_cplx2. tl_term_b2787_1_rib_RF2_1, no gene assigned.
- GTP C10H12N5O14P3 + 2 H2O + tl_term_b2787_1_rib_cplx2 -> EF-G.GDP + EF-Tu.GDP + RF2_mono_inact + RF3_mono.GDP_inact + Rrf_mono_inact + arg1_tRNA + b2787 [aa] + b2787_mRNA_2 + GDP C10H12N5O11P2 + 3 H+ + 3 Phosphate + rib_70. tl_term_b2787_1_rib_RF2_2, no gene assigned.
- 26 RF1_mono + 26 RF3_mono.GDP + 26 Rrf_mono + rib_70_elo2_b2787_26_cplx <-> tl_term_b2787_26_rib_cplx. tl_term_b2787_26_rib1, no gene assigned.
- 26 GTP C10H12N5O14P3 + 52 H2O + tl_term_b2787_26_rib_cplx -> 26 EF-G.GDP + 26 EF-Tu.GDP + 26 RF1_mono_inact + 26 RF3_mono.GDP_inact + 26 Rrf_mono_inact + 26 arg1_tRNA + 26 b2787 [aa] + b2787_mRNA_2 + 26 GDP C10H12N5O11P2 + 78 H+ + 78 Phosphate + 26 rib_70. tl_term_b2787_26_rib2, no gene assigned.
- 26 RF2_mono + 26 RF3_mono.GDP + 26 Rrf_mono + rib_70_elo2_b2787_26_cplx <-> tl_term_b2787_26_rib_cplx2. tl_term_b2787_26_rib_RF2_1, no gene assigned.
- 26 GTP C10H12N5O14P3 + 52 H2O + tl_term_b2787_26_rib_cplx2 -> 26 EF-G.GDP + 26 EF-Tu.GDP + 26 RF2_mono_inact + 26 RF3_mono.GDP_inact + 26 Rrf_mono_inact + 26 arg1_tRNA + 26 b2787 [aa] + b2787_mRNA_2 + 26 GDP C10H12N5O11P2 + 78 H+ + 78 Phosphate + 26 rib_70. tl_term_b2787_26_rib_RF2_2, no gene assigned.
- 13 RF1_mono + 13 RF3_mono.GDP + 13 Rrf_mono + rib_70_elo2_b2788_13_cplx <-> tl_term_b2788_13_rib_cplx. tl_term_b2788_13_rib1, no gene assigned.
- 13 GTP C10H12N5O14P3 + 26 H2O + tl_term_b2788_13_rib_cplx -> 13 EF-G.GDP + 13 EF-Tu.GDP + 13 RF1_mono_inact + 13 RF3_mono.GDP_inact + 13 Rrf_mono_inact + 13 b2788 [aa] + b2788_mRNA_2 + 13 GDP C10H12N5O11P2 + 39 H+ + 13 hisR_tRNA + 39 Phosphate + 13 rib_70. tl_term_b2788_13_rib2, no gene assigned.
- b2788_mRNA_2 -> b2788_mRNA_1 + b2788_min_slack + b2788_max_slack. b2788_CONV2, no gene assigned.
- RF1_mono + RF3_mono.GDP + Rrf_mono + rib_70_elo2_b2788_1_cplx <-> tl_term_b2788_1_rib_cplx. tl_term_b2788_1_rib1, no gene assigned.
- GTP C10H12N5O14P3 + 2 H2O + tl_term_b2788_1_rib_cplx -> EF-G.GDP + EF-Tu.GDP + RF1_mono_inact + RF3_mono.GDP_inact + Rrf_mono_inact + b2788 [aa] + b2788_mRNA_2 + GDP C10H12N5O11P2 + 3 H+ + hisR_tRNA + 3 Phosphate + rib_70. tl_term_b2788_1_rib2, no gene assigned.